# Metabolic pathways - Aspergillus puulaauensis (part 4 of 10)
KEGG pathway apuu01100
Organism: Aspergillus puulaauensis (Eukaryotes > Fungi > Ascomycetes > Eurotiomycetes)
Derived from the reference map by orthology, which does not show that the pathway is active here.

[Ergothioneine biosynthesis, fungi, histidine => ergothioneine (module M01061, complete in this genome)]
1) L-Histidine <=> Hercynine. L-Histidine + 3 S-Adenosyl-L-methionine + H+ <=> Hercynine + 3 S-Adenosyl-L-homocysteine (R01169, EC 2.1.1.44). Catalysed by L-histidine Nalpha-methyltransferase / hercynylcysteine S-oxide synthase: APUU_80300A.
2) Hercynine <=> S-(Hercyn-2-yl)-L-cysteine S-oxide. Hercynine + L-Cysteine + Oxygen <=> S-(Hercyn-2-yl)-L-cysteine S-oxide + H2O (R11014, EC 1.21.3.10). Catalysed by L-histidine Nalpha-methyltransferase / hercynylcysteine S-oxide synthase: APUU_80300A.
3) S-(Hercyn-2-yl)-L-cysteine S-oxide <=> Ergothioneine. S-(Hercyn-2-yl)-L-cysteine S-oxide + Reduced acceptor <=> Ergothioneine + Pyruvate + Ammonia + Acceptor (R11023, EC 4.4.1.36). Catalysed by hercynylcysteine S-oxide lyase: APUU_51264S.

[Fusarinine C biosynthesis, ornithine => fusarinine C (module M01071, complete in this genome)]
1) (R)-Mevalonate <=> Mevalonyl-CoA (R13751). Catalysed by mevalonyl-CoA ligase: APUU_11419A, APUU_50093A.
2) Mevalonyl-CoA <=> Anhydromevalonyl-CoA. Mevalonyl-CoA <=> Anhydromevalonyl-CoA + H2O (R13752). Catalysed by mevalonyl-CoA hydratase: APUU_51252A.
3) New starting compound: L-Ornithine <=> N5-Hydroxy-L-ornithine. L-Ornithine + NADH + H+ + Oxygen <=> N5-Hydroxy-L-ornithine + NAD+ + H2O (R10790, EC 1.14.13.196). Catalysed by L-ornithine N5-monooxygenase: APUU_10829S. Alternatively: L-Ornithine + NADPH + H+ + Oxygen <=> N5-Hydroxy-L-ornithine + NADP+ + H2O (R10789, EC 1.14.13.195, 1.14.13.196). Catalysed by L-ornithine N5-monooxygenase: APUU_10829S.
4) Anhydromevalonyl-CoA + N5-Hydroxy-L-ornithine <=> N5-Anhydromevalonyl-N5-hydroxy-L-ornithine. Reaction R13753. No gene is listed for this step.
5) N5-Anhydromevalonyl-N5-hydroxy-L-ornithine <=> Fusarinine C. 3 N5-Anhydromevalonyl-N5-hydroxy-L-ornithine <=> Fusarinine C (R13754). Catalysed by fusarinine C synthase: NPS6 (APUU_51251A).

[GDP-Man biosynthesis, Man => GDP-Man (module M01015, complete in this genome)]
1) D-Mannose <=> D-Mannose 6-phosphate. ATP + D-Mannose <=> ADP + D-Mannose 6-phosphate (R01326, EC 2.7.1.1). Catalysed by hexokinase: GLK1, APUU_60503A, APUU_80043S, HXK1.
2) D-Mannose 6-phosphate <=> D-Mannose 1-phosphate (R01818, EC 5.4.2.8). Catalysed by phosphomannomutase: SEC53 (APUU_41156S).
3) D-Mannose 1-phosphate <=> GDP-mannose. GTP + D-Mannose 1-phosphate <=> Diphosphate + GDP-mannose (R00885, EC 2.7.7.13). Catalysed by mannose-1-phosphate guanylyltransferase: PSA2 (APUU_21155S), MPG1 (APUU_40945A).

[Polyamine biosynthesis, arginine => ornithine => putrescine (module M00134, complete in this genome)]
1) L-Arginine <=> L-Ornithine. L-Arginine + H2O <=> L-Ornithine + Urea (R00551, EC 3.5.3.1). Catalysed by arginase: CAR1 (APUU_30657A), APUU_70129S.
2) L-Ornithine <=> Putrescine. L-Ornithine <=> Putrescine + CO2 (R00670, EC 4.1.1.17). Catalysed by ornithine decarboxylase: APUU_40546A.

[Glutathione biosynthesis, glutamate => glutathione (module M00118, complete in this genome)]
1) L-Glutamate <=> gamma-L-Glutamyl-L-cysteine. ATP + L-Glutamate + L-Cysteine <=> ADP + Orthophosphate + gamma-L-Glutamyl-L-cysteine (R00894, EC 6.3.2.2). Catalysed by glutamate---cysteine ligase catalytic subunit: GCS1_2 (APUU_30323A); glutamate---cysteine ligase regulatory subunit: APUU_30227A.
2) gamma-L-Glutamyl-L-cysteine <=> Glutathione. ATP + gamma-L-Glutamyl-L-cysteine + Glycine <=> ADP + Orthophosphate + Glutathione (R00497, EC 6.3.2.3). Catalysed by glutathione synthase: APUU_20573A.

[Sphingosine degradation (module M00100, complete in this genome)]
1) Sphingosine <=> Sphingosine 1-phosphate. Sphingosine + ATP <=> Sphingosine 1-phosphate + ADP (R01926, EC 2.7.1.91). Catalysed by sphingosine kinase: LCB4 (APUU_50567S).
2) Sphingosine 1-phosphate <=> Ethanolamine phosphate. Sphingosine 1-phosphate <=> Ethanolamine phosphate + Hexadecenal (R06516, EC 4.1.2.27). Catalysed by sphinganine-1-phosphate aldolase: APUU_21065S.

[Glycogen degradation, glycogen => glucose-6P (module M00855, complete in this genome)]
1) Starch <=> D-Glucose 1-phosphate. Starch + Orthophosphate <=> Amylose + D-Glucose 1-phosphate (R02111, EC 2.4.1.1). Catalysed by glycogen phosphorylase: GPH1 (APUU_50770S); glycogen debranching enzyme: APUU_11748A.
2) D-Glucose 1-phosphate <=> D-Glucose 6-phosphate (R08639, EC 5.4.2.2). Catalysed by phosphoglucomutase: PGM2, PGM3.

[Lipoic acid biosynthesis, eukaryotes, octanoyl-ACP => dihydrolipoyl-H (module M00882, complete in this genome)]
1) Octanoyl-[acp] <=> [Glycine cleavage system H]-N6-octanoyl-L-lysine. Octanoyl-[acp] + Glycine cleavage system H <=> [Glycine cleavage system H]-N6-octanoyl-L-lysine + Acyl-carrier protein (R12428, EC 2.3.1.181). Catalysed by lipoyl(octanoyl) transferase 2: APUU_31112A.
2) [Glycine cleavage system H]-N6-octanoyl-L-lysine <=> Dihydrolipoylprotein. [Glycine cleavage system H]-N6-octanoyl-L-lysine + [Fe-S] cluster scaffold protein carrying a [4Fe-4S]2+ cluster + 2 S-Adenosyl-L-methionine + 2 Reduced [2Fe-2S] ferredoxin + 8 H+ <=> Dihydrolipoylprotein + [Fe-S] cluster scaffold protein + 2 Hydrogen sulfide + 4 Fe2+ + 2 L-Methionine + 2 5'-Deoxyadenosine + 2 Oxidized [2Fe-2S] ferredoxin (R12424, EC 2.8.1.8). Catalysed by lipoyl synthase: APUU_31124S.

[Fatty acid elongation in mitochondria (module M00085, partly present)]
1) Acyl-CoA + Acetyl-CoA => 3-Oxoacyl-CoA. Reaction R00391. No gene is listed for this step.
2) 3-Oxoacyl-CoA => (3S)-3-Hydroxyacyl-CoA. (3S)-3-Hydroxyacyl-CoA + NAD+ <=> 3-Oxoacyl-CoA + NADH + H+ (R01778, EC 1.1.1.35). Catalysed by 3-hydroxyacyl-CoA dehydrogenase: APUU_70127S.
3) (3S)-3-Hydroxyacyl-CoA => trans-2,3-Dehydroacyl-CoA. (3S)-3-Hydroxyacyl-CoA <=> trans-2,3-Dehydroacyl-CoA + H2O (R02685, EC 4.2.1.17). Catalysed by enoyl-CoA hydratase: APUU_10312S, ECHS1.
4) trans-2,3-Dehydroacyl-CoA => Acyl-CoA. Acyl-CoA + NADP+ <=> trans-2,3-Dehydroacyl-CoA + NADPH + H+ (R07162, EC 1.3.1.38). Catalysed by mitochondrial enoyl-[acyl-carrier protein] reductase / trans-2-enoyl-CoA reductase: ETR1.
5) From the substrate of step 1: Butanoyl-CoA + Acetyl-CoA <=> 3-Oxohexanoyl-CoA. Reaction R01177 (ERG10, APUU_60416A, APUU_40343A, POT1, APUU_41078A), as in step 24 of module M00087.
6) 3-Oxohexanoyl-CoA <=> (S)-Hydroxyhexanoyl-CoA. Reaction R04748 (APUU_70127S), as in step 23 of module M00087.
7) (S)-Hydroxyhexanoyl-CoA <=> trans-Hex-2-enoyl-CoA. Reaction R04749 (APUU_10312S, ECHS1), as in step 22 of module M00087.
8) trans-Hex-2-enoyl-CoA <=> Hexanoyl-CoA. trans-Hex-2-enoyl-CoA + NADPH + H+ <=> Hexanoyl-CoA + NADP+ (R06985, EC 1.3.1.38). Catalysed by mitochondrial enoyl-[acyl-carrier protein] reductase / trans-2-enoyl-CoA reductase: ETR1.
9) Hexanoyl-CoA + Acetyl-CoA <=> 3-Oxooctanoyl-CoA. Reaction R04747 (APUU_40343A, POT1, APUU_41078A), as in step 20 of module M00087.
10) 3-Oxooctanoyl-CoA <=> (S)-3-Hydroxyoctanoyl-CoA. Reaction R04745 (APUU_70127S), as in step 19 of module M00087.
11) (S)-3-Hydroxyoctanoyl-CoA <=> trans-Oct-2-enoyl-CoA. Reaction R04746 (APUU_10312S, ECHS1), as in step 18 of module M00087.
12) trans-Oct-2-enoyl-CoA <=> Octanoyl-CoA. Octanoyl-CoA + NADP+ <=> trans-Oct-2-enoyl-CoA + NADPH + H+ (R03776, EC 1.3.1.38). Catalysed by mitochondrial enoyl-[acyl-carrier protein] reductase / trans-2-enoyl-CoA reductase: ETR1.
13) Octanoyl-CoA + Acetyl-CoA <=> 3-Oxodecanoyl-CoA. Reaction R03778 (APUU_40343A, POT1, APUU_41078A), as in step 16 of module M00087.
14) 3-Oxodecanoyl-CoA <=> (S)-Hydroxydecanoyl-CoA. Reaction R04743 (APUU_70127S), as in step 15 of module M00087.
15) (S)-Hydroxydecanoyl-CoA <=> trans-Dec-2-enoyl-CoA. Reaction R04744 (APUU_10312S, ECHS1), as in step 14 of module M00087.
16) trans-Dec-2-enoyl-CoA <=> Decanoyl-CoA. Decanoyl-CoA + NADP+ <=> trans-Dec-2-enoyl-CoA + NADPH + H+ (R04753, EC 1.3.1.38). Catalysed by mitochondrial enoyl-[acyl-carrier protein] reductase / trans-2-enoyl-CoA reductase: ETR1.
17) Decanoyl-CoA + Acetyl-CoA <=> 3-Oxododecanoyl-CoA. Reaction R04742 (APUU_40343A, POT1, APUU_41078A), as in step 12 of module M00087.
18) 3-Oxododecanoyl-CoA <=> (S)-3-Hydroxydodecanoyl-CoA. Reaction R04741 (APUU_70127S), as in step 11 of module M00087.
19) (S)-3-Hydroxydodecanoyl-CoA <=> 2-trans-Dodecenoyl-CoA. Reaction R04170 (APUU_10312S, ECHS1), as in step 10 of module M00087.
20) 2-trans-Dodecenoyl-CoA <=> Lauroyl-CoA. Lauroyl-CoA + NADP+ <=> 2-trans-Dodecenoyl-CoA + NADPH + H+ (R03856, EC 1.3.1.38). Catalysed by mitochondrial enoyl-[acyl-carrier protein] reductase / trans-2-enoyl-CoA reductase: ETR1.
21) Lauroyl-CoA + Acetyl-CoA <=> 3-Oxotetradecanoyl-CoA. Reaction R03858 (APUU_40343A, POT1, APUU_41078A), as in step 8 of module M00087.
22) 3-Oxotetradecanoyl-CoA <=> (S)-3-Hydroxytetradecanoyl-CoA. Reaction R04739 (APUU_70127S), as in step 7 of module M00087.
23) (S)-3-Hydroxytetradecanoyl-CoA <=> trans-Tetradec-2-enoyl-CoA. Reaction R04740 (APUU_10312S, ECHS1), as in step 6 of module M00087.
24) trans-Tetradec-2-enoyl-CoA <=> Tetradecanoyl-CoA. Tetradecanoyl-CoA + NADP+ <=> trans-Tetradec-2-enoyl-CoA + NADPH + H+ (R03989, EC 1.3.1.38). Catalysed by mitochondrial enoyl-[acyl-carrier protein] reductase / trans-2-enoyl-CoA reductase: ETR1.
25) Tetradecanoyl-CoA + Acetyl-CoA <=> 3-Oxopalmitoyl-CoA. Reaction R03991 (APUU_40343A, POT1, APUU_41078A), as in step 4 of module M00087.
26) 3-Oxopalmitoyl-CoA <=> (S)-3-Hydroxyhexadecanoyl-CoA. Reaction R04737 (APUU_70127S), as in step 3 of module M00087.
27) (S)-3-Hydroxyhexadecanoyl-CoA <=> trans-Hexadec-2-enoyl-CoA. Reaction R04738 (APUU_10312S, ECHS1), as in step 2 of module M00087.
28) trans-Hexadec-2-enoyl-CoA <=> Palmitoyl-CoA. Palmitoyl-CoA + NADP+ <=> trans-Hexadec-2-enoyl-CoA + NADPH + H+ (R01278, EC 1.3.1.38). Catalysed by mitochondrial enoyl-[acyl-carrier protein] reductase / trans-2-enoyl-CoA reductase: ETR1.

[Ergocalciferol biosynthesis, FPP => ergosterol/ergocalciferol (module M00102, partly present)]
1) trans,trans-Farnesyl diphosphate <=> Presqualene diphosphate. 2 trans,trans-Farnesyl diphosphate <=> Diphosphate + Presqualene diphosphate (R00702, EC 2.5.1.21). Catalysed by farnesyl-diphosphate farnesyltransferase: ERG9 (APUU_31416A).
2) Presqualene diphosphate <=> Squalene. Presqualene diphosphate + NADPH + H+ <=> Diphosphate + Squalene + NADP+ (R02872, EC 2.5.1.21). Catalysed by farnesyl-diphosphate farnesyltransferase: ERG9.
3) Squalene <=> (S)-2,3-Epoxysqualene. Reaction R02874. No gene is listed for this step.
4) (S)-2,3-Epoxysqualene <=> Lanosterol (R03199, EC 5.4.99.7). Catalysed by lanosterol synthase: ERG7_1 (APUU_20800A), ERG7_2 (APUU_31278A), ERG7_3 (APUU_60585A).
5) Lanosterol <=> 4,4-Dimethyl-5alpha-cholesta-8,14,24-trien-3beta-ol. Lanosterol + 3 [Reduced NADPH---hemoprotein reductase] + 3 Oxygen <=> 4,4-Dimethyl-5alpha-cholesta-8,14,24-trien-3beta-ol + Formate + 3 [Oxidized NADPH---hemoprotein reductase] + 4 H2O (R05640, EC 1.14.14.154). Catalysed by sterol 14alpha-demethylase: ERG11_1 (APUU_21172A), ERG11_2 (APUU_60531S).
6) 4,4-Dimethyl-5alpha-cholesta-8,14,24-trien-3beta-ol <=> 14-Demethyllanosterol. 14-Demethyllanosterol + NADP+ <=> 4,4-Dimethyl-5alpha-cholesta-8,14,24-trien-3beta-ol + NADPH + H+ (R05639, EC 1.3.1.70). Catalysed by Delta14-sterol reductase: APUU_22173S, ERG24 (APUU_40244S).
7) 14-Demethyllanosterol <=> 4alpha-Methylzymosterol-4-carboxylate. 14-Demethyllanosterol + 6 Ferrocytochrome b5 + 3 Oxygen + 6 H+ <=> 4alpha-Methylzymosterol-4-carboxylate + 6 Ferricytochrome b5 + 4 H2O (R07509, EC 1.14.18.9). Catalysed by methylsterol monooxygenase: ERG25_1 (APUU_10643A), APUU_21878S, ERG25_3 (APUU_80630A).
8) 4alpha-Methylzymosterol-4-carboxylate <=> 3-Keto-4-methylzymosterol. 4alpha-Methylzymosterol-4-carboxylate + NADP+ <=> 3-Keto-4-methylzymosterol + NADPH + H+ + CO2 (R07494, EC 1.1.1.170). Catalysed by sterol-4alpha-carboxylate 3-dehydrogenase (decarboxylating): ERG26_2 (APUU_80379S).
9) 3-Keto-4-methylzymosterol <=> 4alpha-Methylzymosterol. 3-Keto-4-methylzymosterol + NADPH + H+ <=> 4alpha-Methylzymosterol + NADP+ (R07495, EC 1.1.1.270). Catalysed by 3-keto steroid reductase: ERG27 (APUU_40944S).
10) 4alpha-Methylzymosterol <=> 4alpha-Carboxy-5alpha-cholesta-8,24-dien-3beta-ol. 4alpha-Methylzymosterol + 6 Ferrocytochrome b5 + 3 Oxygen + 6 H+ <=> 4alpha-Carboxy-5alpha-cholesta-8,24-dien-3beta-ol + 6 Ferricytochrome b5 + 4 H2O (R12403, EC 1.14.18.9). Catalysed by methylsterol monooxygenase: ERG25_1, APUU_21878S, ERG25_3.
11) 4alpha-Carboxy-5alpha-cholesta-8,24-dien-3beta-ol <=> Zymosterone. 4alpha-Carboxy-5alpha-cholesta-8,24-dien-3beta-ol + NADP+ <=> Zymosterone + NADPH + H+ + CO2 (R12404, EC 1.1.1.170). Catalysed by sterol-4alpha-carboxylate 3-dehydrogenase (decarboxylating): ERG26_2.
12) Zymosterone <=> Zymosterol. Zymosterone + NADPH + H+ <=> Zymosterol + NADP+ (R12405, EC 1.1.1.270). Catalysed by 3-keto steroid reductase: ERG27.
13) Zymosterol <=> Fecosterol. S-Adenosyl-L-methionine + Zymosterol <=> S-Adenosyl-L-homocysteine + Fecosterol (R04427, EC 2.1.1.41). Catalysed by sterol 24-C-methyltransferase: APUU_21581S, ERG6_1 (APUU_22198S), ERG6_2 (APUU_80754S).
14) Fecosterol <=> Episterol (R07497). Catalysed by C-8 sterol isomerase: ERG2 (APUU_11601S).
15) Episterol <=> 5-Dehydroepisterol. Episterol + 2 Ferrocytochrome b5 + Oxygen + 2 H+ <=> 5-Dehydroepisterol + 2 Ferricytochrome b5 + 2 H2O (R07491, EC 1.14.19.20). Catalysed by Delta7-sterol 5-desaturase: ERG3_1 (APUU_10781A), ERG3_2 (APUU_20698A), APUU_60236S.
16) 5-Dehydroepisterol <=> Ergosta-5,7,22,24(28)-tetraen-3beta-ol. 5-Dehydroepisterol + NADPH + H+ + Oxygen <=> Ergosta-5,7,22,24(28)-tetraen-3beta-ol + NADP+ + 2 H2O (R07506, EC 1.14.19.41). Catalysed by sterol 22-desaturase: ERG5 (APUU_40308A), APUU_60358A.
17) Ergosta-5,7,22,24(28)-tetraen-3beta-ol <=> Ergosterol. Ergosterol + NADP+ <=> Ergosta-5,7,22,24(28)-tetraen-3beta-ol + NADPH + H+ (R05641, EC 1.3.1.71). Catalysed by Delta24(24(1))-sterol reductase: ERG4_1 (APUU_41300A), ERG4_2 (APUU_71128S).
18) Ergosterol <=> Vitamin D2. Ergosterol + hn <=> Vitamin D2 (R03677). Non-enzymatic.

[Cholesterol biosynthesis, FPP => cholesterol (module M00101, partly present)]
1) trans,trans-Farnesyl diphosphate <=> Presqualene diphosphate. Reaction R00702 (ERG9), as in step 1 of module M00102.
2) Presqualene diphosphate <=> Squalene. Reaction R02872 (ERG9), as in step 2 of module M00102.
3) Squalene <=> (S)-2,3-Epoxysqualene. Reaction R02874. No gene is listed for this step.
4) (S)-2,3-Epoxysqualene <=> Lanosterol. Reaction R03199 (ERG7_1, ERG7_2, ERG7_3), as in step 4 of module M00102.
5) Lanosterol <=> 4,4-Dimethyl-5alpha-cholesta-8,14,24-trien-3beta-ol. Reaction R05640 (ERG11_1, ERG11_2), as in step 5 of module M00102.
6) 4,4-Dimethyl-5alpha-cholesta-8,14,24-trien-3beta-ol <=> 14-Demethyllanosterol. Reaction R05639 (APUU_22173S, ERG24), as in step 6 of module M00102.
7) 14-Demethyllanosterol <=> 4alpha-Methylzymosterol-4-carboxylate. Reaction R07509 (ERG25_1, APUU_21878S, ERG25_3), as in step 7 of module M00102.
8) 4alpha-Methylzymosterol-4-carboxylate <=> 3-Keto-4-methylzymosterol. Reaction R07494 (ERG26_2), as in step 8 of module M00102.
9) 3-Keto-4-methylzymosterol <=> 4alpha-Methylzymosterol. Reaction R07495 (ERG27), as in step 9 of module M00102.
10) 4alpha-Methylzymosterol <=> 4alpha-Carboxy-5alpha-cholesta-8,24-dien-3beta-ol. Reaction R12403 (ERG25_1, APUU_21878S, ERG25_3), as in step 10 of module M00102.
11) 4alpha-Carboxy-5alpha-cholesta-8,24-dien-3beta-ol <=> Zymosterone. Reaction R12404 (ERG26_2), as in step 11 of module M00102.
12) Zymosterone <=> Zymosterol. Reaction R12405 (ERG27), as in step 12 of module M00102.
13) Zymosterol <=> 5alpha-Cholest-8-en-3beta-ol. Reaction R07498. No gene is listed for this step.
14) 5alpha-Cholest-8-en-3beta-ol <=> Lathosterol. Lathosterol <=> 5alpha-Cholest-8-en-3beta-ol (R03353, EC 5.3.3.5). Catalysed by cholestenol Delta-isomerase: APUU_21312A, APUU_50962A.
15) Lathosterol <=> 7-Dehydrocholesterol. Lathosterol + 2 Ferrocytochrome b5 + Oxygen + 2 H+ <=> 7-Dehydrocholesterol + 2 Ferricytochrome b5 + 2 H2O (R07215, EC 1.14.19.20). Catalysed by Delta7-sterol 5-desaturase: ERG3_1, ERG3_2, APUU_60236S.
16) 7-Dehydrocholesterol <=> Cholesterol. Cholesterol + NAD+ <=> 7-Dehydrocholesterol + NADH + H+ (R01451, EC 1.3.1.21). Catalysed by 7-dehydrocholesterol reductase: APUU_22197A, APUU_40100A. Alternatively: Cholesterol + NADP+ <=> 7-Dehydrocholesterol + NADPH + H+ (R01456, EC 1.3.1.21). Catalysed by 7-dehydrocholesterol reductase: APUU_22197A, APUU_40100A.

[Aflatoxin biosynthesis, malonyl-CoA => aflatoxin B1 (module M00937, partly present)]
1) Malonyl-CoA <=> Norsolorinic acid anthrone. 7 Malonyl-CoA + Hexanoyl-[acp] <=> 7 CoA + Norsolorinic acid anthrone + Acyl-carrier protein + 7 CO2 + 2 H2O (R10239, EC 2.3.1.221). Catalysed by noranthrone synthase: APUU_20037A.
2) Norsolorinic acid anthrone <=> Norsolorinic acid. Norsolorinic acid anthrone + Oxygen <=> Norsolorinic acid + H2O (R10224, EC 1.13.12.20). Catalysed by noranthrone monooxygenase: APUU_20051A.
3) Norsolorinic acid <=> (1'S)-Averantin. (1'S)-Averantin + NADP+ <=> Norsolorinic acid + NADPH + H+ (R10309, EC 1.1.1.349). Catalysed by norsolorinic acid ketoreductase: APUU_12296S, APUU_20041S, APUU_61047A.
4) (1'S)-Averantin <=> (1'S,5'S)-5'-Hydroxyaverantin. (1'S)-Averantin + [Reduced NADPH---hemoprotein reductase] + Oxygen <=> (1'S,5'S)-5'-Hydroxyaverantin + [Oxidized NADPH---hemoprotein reductase] + H2O (R10317, EC 1.14.14.116). Catalysed by averantin hydroxylase: APUU_20044A.
5) (1'S,5'S)-5'-Hydroxyaverantin <=> 5'-Oxoaverantin. (1'S,5'S)-5'-Hydroxyaverantin + NAD+ <=> 5'-Oxoaverantin + NADH + H+ (R10310, EC 1.1.1.352). Catalysed by 5'-hydroxyaverantin dehydrogenase: APUU_20045S.
6) From the product of step 3: (1'S)-Averantin => (1'S,5'R)-5'-Hydroxyaverantin. (1'S)-Averantin + [Reduced NADPH---hemoprotein reductase] + Oxygen <=> (1'S,5'R)-5'-Hydroxyaverantin + [Oxidized NADPH---hemoprotein reductase] + H2O (R10318, EC 1.14.14.116). Catalysed by averantin hydroxylase: APUU_20044A.
7) (1'S,5'R)-5'-Hydroxyaverantin => 5'-Oxoaverantin. (1'S,5'R)-5'-Hydroxyaverantin + NAD+ <=> 5'-Oxoaverantin + NADH + H+ (R10311, EC 1.1.1.352). Catalysed by 5'-hydroxyaverantin dehydrogenase: APUU_20045S.
8) 5'-Oxoaverantin <=> (1'S,5'S)-Averufin. 5'-Oxoaverantin <=> (1'S,5'S)-Averufin + H2O (R10475, EC 4.2.1.142). Catalysed by 5'-oxoaverantin cyclase / versicolorin B synthase: APUU_20052S.
9) (1'S,5'S)-Averufin <=> 1'-Hydroxyversicolorone. (1'S,5'S)-Averufin + NADPH + H+ + Oxygen <=> 1'-Hydroxyversicolorone + NADP+ + H2O (R10476). Catalysed by averufin monooxygenase: APUU_20038S.
10) 1'-Hydroxyversicolorone <=> Versiconal hemiacetal acetate. Reaction R10477. No gene is listed for this step.
11) Versiconal hemiacetal acetate <=> Versiconal. Versiconal hemiacetal acetate + H2O <=> Versiconal + Acetate (R10401, EC 3.1.1.94). Catalysed by versiconal hemiacetal acetate esterase: APUU_10059S, APUU_20047S.
12) Versiconal <=> Versicolorin B. Versiconal <=> Versicolorin B + H2O (R10402, EC 4.2.1.143). Catalysed by 5'-oxoaverantin cyclase / versicolorin B synthase: APUU_20052S.
13) Versicolorin B <=> Versicolorin A. Versicolorin B + Oxygen + NADPH + H+ <=> Versicolorin A + NADP+ + 2 H2O (R10479). Catalysed by versicolorin B desaturase: APUU_20050A.
14) Versicolorin A <=> 6-Demethylsterigmatocystin (R10481). Catalysed by NADPH-dependent reductase: APUU_20033S; oxidoreductase AflX: APUU_20055A; oxidoreductase AflY: APUU_20056S.
15) 6-Demethylsterigmatocystin <=> Sterigmatocystin. S-Adenosyl-L-methionine + 6-Demethylsterigmatocystin <=> S-Adenosyl-L-homocysteine + Sterigmatocystin (R03112, EC 2.1.1.109). Catalysed by demethylsterigmatocystin 6-O-methyltransferase: APUU_20054A, APUU_50253S, APUU_50657S.
16) Sterigmatocystin <=> O-Methylsterigmatocystin. Reaction R03111. No gene is listed for this step.
17) O-Methylsterigmatocystin <=> Aflatoxin B1. O-Methylsterigmatocystin + 2 [Reduced NADPH---hemoprotein reductase] + 2 Oxygen <=> Aflatoxin B1 + 2 [Oxidized NADPH---hemoprotein reductase] + H2O + Methanol + CO2 (R10319, EC 1.14.14.117). Catalysed by aflatoxin B synthase: APUU_50251A.

[Tetrahydrofolate biosynthesis, GTP => THF (module M00126, partly present)]
1) GTP <=> Formamidopyrimidine nucleoside triphosphate. GTP + H2O <=> Formamidopyrimidine nucleoside triphosphate (R00428, EC 3.5.4.16). Catalysed by GTP cyclohydrolase IA: GCH1 (APUU_60683A).
2) Formamidopyrimidine nucleoside triphosphate <=> 2,5-Diaminopyrimidine nucleoside triphosphate. Formamidopyrimidine nucleoside triphosphate + H2O <=> 2,5-Diaminopyrimidine nucleoside triphosphate + Formate (R05046, EC 3.5.4.16). Catalysed by GTP cyclohydrolase IA: GCH1.
3) 2,5-Diaminopyrimidine nucleoside triphosphate <=> 2,5-Diamino-6-(5'-triphosphoryl-3',4'-trihydroxy-2'-oxopentyl)-amino-4-oxopyrimidine (R05048, EC 3.5.4.16). Catalysed by GTP cyclohydrolase IA: GCH1.
4) 2,5-Diamino-6-(5'-triphosphoryl-3',4'-trihydroxy-2'-oxopentyl)-amino-4-oxopyrimidine <=> 7,8-Dihydroneopterin 3'-triphosphate. 7,8-Dihydroneopterin 3'-triphosphate + H2O <=> 2,5-Diamino-6-(5'-triphosphoryl-3',4'-trihydroxy-2'-oxopentyl)-amino-4-oxopyrimidine (R04639, EC 3.5.4.16). Catalysed by GTP cyclohydrolase IA: GCH1.
5) 7,8-Dihydroneopterin 3'-triphosphate <=> Dihydroneopterin phosphate. Reaction R04638. No gene is listed for this step.
6) Dihydroneopterin phosphate <=> 7,8-Dihydroneopterin. Reaction R04621. No gene is listed for this step.
* Alternative to steps 5-6: 7,8-Dihydroneopterin 3'-triphosphate <=> 7,8-Dihydroneopterin. 7,8-Dihydroneopterin 3'-triphosphate + 3 H2O <=> 7,8-Dihydroneopterin + 3 Orthophosphate (R04620, EC 3.1.3.1). Catalysed by alkaline phosphatase: APUU_70716A; alkaline phosphatase D: APUU_10335A, APUU_60603A.
7) 7,8-Dihydroneopterin <=> 6-(Hydroxymethyl)-7,8-dihydropterin. Reaction R03504. No gene is listed for this step.
8) 6-(Hydroxymethyl)-7,8-dihydropterin <=> 6-Hydroxymethyl-7,8-dihydropterin diphosphate. ATP + 6-(Hydroxymethyl)-7,8-dihydropterin <=> AMP + 6-Hydroxymethyl-7,8-dihydropterin diphosphate (R03503, EC 2.7.6.3). Catalysed by 2-amino-4-hydroxy-6-hydroxymethyldihydropteridine diphosphokinase / dihydropteroate synthase: FOL1 (APUU_11121S).
9) From the product of step 7: 6-(Hydroxymethyl)-7,8-dihydropterin <=> Dihydropteroate. 6-(Hydroxymethyl)-7,8-dihydropterin + 4-Aminobenzoate <=> Dihydropteroate + H2O (R03066, EC 2.5.1.15). Catalysed by 2-amino-4-hydroxy-6-hydroxymethyldihydropteridine diphosphokinase / dihydropteroate synthase: FOL1.
10) From the product of step 8: 6-Hydroxymethyl-7,8-dihydropterin diphosphate <=> Dihydropteroate. 6-Hydroxymethyl-7,8-dihydropterin diphosphate + 4-Aminobenzoate <=> Diphosphate + Dihydropteroate (R03067, EC 2.5.1.15). Catalysed by 2-amino-4-hydroxy-6-hydroxymethyldihydropteridine diphosphokinase / dihydropteroate synthase: FOL1.
11) Dihydropteroate <=> Dihydrofolate. ATP + Dihydropteroate + L-Glutamate <=> ADP + Orthophosphate + Dihydrofolate (R02237, EC 6.3.2.12, 6.3.2.17). Catalysed by folylpolyglutamate synthase: MET7 (APUU_40553S), APUU_61234S; dihydrofolate synthase: FOL3 (APUU_70570S).
12) Dihydrofolate <=> Tetrahydrofolate. Tetrahydrofolate + NAD+ <=> Dihydrofolate + NADH + H+ (R00936, EC 1.5.1.3). Catalysed by dihydrofolate reductase: DFR1 (APUU_51034A). Alternatively: Tetrahydrofolate + NADP+ <=> Dihydrofolate + NADPH + H+ (R00939, EC 1.5.1.3). Catalysed by dihydrofolate reductase: DFR1.

[GPI-anchor biosynthesis, core oligosaccharide (module M00065, partly present)]
1) 1-Phosphatidyl-D-myo-inositol <=> (GlcNAc)1 (Ino-P)1. UDP-N-acetyl-D-glucosamine + 1-Phosphatidyl-D-myo-inositol <=> UDP + G00143 (R05916, EC 2.4.1.198). Catalysed by phosphatidylinositol N-acetylglucosaminyltransferase subunit A: GPI3 (APUU_11391S); phosphatidylinositol N-acetylglucosaminyltransferase subunit Q: GPI1 (APUU_30822S).
2) (GlcNAc)1 (Ino-P)1 <=> (GlcN)1 (Ino-P)1. G00143 + H2O <=> G00144 + Acetate (R05917, EC 3.5.1.89). Catalysed by N-acetylglucosaminylphosphatidylinositol deacetylase: GPI12 (APUU_12107A).
3) (GlcN)1 (Ino-P)1 <=> (GlcN)1 (Ino(acyl)-P)1. G00144 + Palmitoyl-CoA <=> G00145 + CoA (R05918, EC 2.3.-.-). Catalysed by glucosaminylphosphatidylinositol acyltransferase: GWT1 (APUU_50990A).
4) (GlcN)1 (Ino(acyl)-P)1 <=> (GlcN)1 (Ino(acyl)-P)1 (Man)1. Dolichyl phosphate D-mannose + G00145 <=> Dolichyl phosphate + G00146 (R05919, EC 2.4.1.-). Catalysed by GPI mannosyltransferase 1 subunit M: GPI14 (APUU_31424A).
5) (GlcN)1 (Ino(acyl)-P)1 (Man)1 <=> (GlcN)1 (Ino(acyl)-P)1 (Man)2. G00146 + Dolichyl phosphate D-mannose <=> G13128 + Dolichyl phosphate (R12350, EC 2.4.1.-). Catalysed by GPI mannosyltransferase 2: GPI18 (APUU_40969A).
6) (GlcN)1 (Ino(acyl)-P)1 (Man)2 <=> (GlcN)1 (Ino(acyl)-P)1 (Man)2 (EtN)1 (P)1. G13128 + Phosphatidylethanolamine <=> G00148 + 1,2-Diacyl-sn-glycerol (R12351, EC 2.7.-.-). Catalysed by GPI ethanolamine phosphate transferase 1: MCD4_2 (APUU_80717S).
7) (GlcN)1 (Ino(acyl)-P)1 (Man)2 (EtN)1 (P)1 <=> (GlcN)1 (Ino(acyl)-P)1 (Man)3 (EtN)1 (P)1. Dolichyl phosphate D-mannose + G00148 <=> Dolichyl phosphate + G00149 (R05922, EC 2.4.1.-). Catalysed by GPI mannosyltransferase 3: GPI10 (APUU_21283A).
8) (GlcN)1 (Ino(acyl)-P)1 (Man)3 (EtN)1 (P)1 <=> (GlcN)1 (Ino(acyl)-P)1 (Man)3 (EtN)2 (P)2. Phosphatidylethanolamine + G00149 <=> 1,2-Diacyl-sn-glycerol + G13044 (R08107, EC 2.7.-.-). Catalysed by GPI ethanolamine phosphate transferase 3 subunit O: GPI13 (APUU_10691A).
9) (GlcN)1 (Ino(acyl)-P)1 (Man)3 (EtN)2 (P)2 <=> (GlcN)1 (Ino(acyl)-P)1 (Man)3 (EtN)3 (P)3. Phosphatidylethanolamine + G13044 <=> 1,2-Diacyl-sn-glycerol + G13152 (R12702, EC 2.7.-.-). Catalysed by ethanolamine phosphate transferase 2 subunit G: LAS21 (APUU_10792S).

[Photorespiration (module M00532, partly present)]
1) D-Ribulose 1,5-bisphosphate <=> 2-Phosphoglycolate + 3-Phospho-D-glycerate. Reaction R03140. No gene is listed for this step.
2) 2-Phosphoglycolate <=> Glycolate. 2-Phosphoglycolate + H2O <=> Glycolate + Orthophosphate (R01334, EC 3.1.3.18). Catalysed by phosphoglycolate phosphatase: APUU_60927S, APUU_70529S.
3) Glycolate + Oxygen <=> Glyoxylate + Hydrogen peroxide (R00475, EC 1.1.3.15). Catalysed by (S)-2-hydroxy-acid oxidase: APUU_10230S, APUU_22108A, APUU_31378A, APUU_41404A, APUU_50401A, APUU_61189A, APUU_80492S.
4) Hydrogen peroxide => Oxygen. 2 Hydrogen peroxide <=> Oxygen + 2 H2O (R00009, EC 1.11.1.6). Catalysed by catalase: APUU_10355S, CTA1 (APUU_10937S), APUU_40065A, APUU_50199A, APUU_50839A.
5) From the product of step 3: Glyoxylate + L-Glutamate <=> 2-Oxoglutarate + Glycine. Glycine + 2-Oxoglutarate <=> Glyoxylate + L-Glutamate (R00372, EC 2.6.1.44). Catalysed by alanine-glyoxylate transaminase / serine-glyoxylate transaminase / serine-pyruvate transaminase: APUU_50367A.
* Alternative to step 5: Glyoxylate <=> Glycine. L-Alanine + Glyoxylate <=> Pyruvate + Glycine (R00369, EC 2.6.1.44). Catalysed by alanine-glyoxylate transaminase / serine-glyoxylate transaminase / serine-pyruvate transaminase: APUU_50367A.
6) Glycine <=> L-Serine. Reaction R00945 (SHM1, SHM2), as in step 1 of module M00141.
7) L-Serine + Glyoxylate <=> Hydroxypyruvate + Glycine (R00588, EC 2.6.1.45). Catalysed by alanine-glyoxylate transaminase / serine-glyoxylate transaminase / serine-pyruvate transaminase: APUU_50367A.
8) Hydroxypyruvate <=> D-Glycerate. D-Glycerate + NAD+ <=> Hydroxypyruvate + NADH + H+ (R01388, EC 1.1.1.26). Catalysed by glyoxylate reductase: APUU_11223A, APUU_20337A, APUU_40879A.
9) D-Glycerate <=> 3-Phospho-D-glycerate. ATP + D-Glycerate <=> ADP + 3-Phospho-D-glycerate (R01514, EC 2.7.1.31). Catalysed by D-glycerate 3-kinase: APUU_80728S.
10) From the product of step 7: Glycine <=> Ammonia. Reaction R01221 (GCV2, LPD1, GCV1, GCV3), as in step 4 of module M00621.

[Heme biosynthesis, plants and bacteria, glutamate => heme (module M00121, partly present)]
1) L-Glutamate <=> L-Glutamyl-tRNA(Glu). tRNA(Glu) + L-Glutamate + ATP <=> L-Glutamyl-tRNA(Glu) + Diphosphate + AMP (R05578, EC 6.1.1.17). Catalysed by glutamyl-tRNA synthetase: MSE1 (APUU_20417S), APUU_60633S, APUU_70911S.
2) L-Glutamyl-tRNA(Glu) <=> (S)-4-Amino-5-oxopentanoate. Reaction R04109. No gene is listed for this step.
3) (S)-4-Amino-5-oxopentanoate <=> 5-Aminolevulinate. 5-Aminolevulinate <=> (S)-4-Amino-5-oxopentanoate (R02272, EC 5.4.3.8). Catalysed by glutamate-1-semialdehyde 2,1-aminomutase: APUU_20168A.
4) 5-Aminolevulinate <=> Porphobilinogen. 2 5-Aminolevulinate <=> Porphobilinogen + 2 H2O (R00036, EC 4.2.1.24). Catalysed by porphobilinogen synthase: HEM2 (APUU_50295S).
5) Porphobilinogen <=> Hydroxymethylbilane. 4 Porphobilinogen + H2O <=> Hydroxymethylbilane + 4 Ammonia (R00084, EC 2.5.1.61). Catalysed by hydroxymethylbilane synthase: HEM3_1 (APUU_10345A), HEM3_2 (APUU_12034S).
6) Hydroxymethylbilane <=> Uroporphyrinogen III. Reaction R03165. No gene is listed for this step.
7) Uroporphyrinogen III <=> Coproporphyrinogen III. Uroporphyrinogen III <=> Coproporphyrinogen III + 4 CO2 (R03197, EC 4.1.1.37). Catalysed by uroporphyrinogen decarboxylase: HEM12 (APUU_71055S).
8) Coproporphyrinogen III <=> Protoporphyrinogen IX. Coproporphyrinogen III + Oxygen <=> Protoporphyrinogen IX + 2 CO2 + 2 H2O (R03220, EC 1.3.3.3). Catalysed by coproporphyrinogen III oxidase: HEM13 (APUU_41230S).
9) Protoporphyrinogen IX <=> Protoporphyrin. Protoporphyrinogen IX + 3 Oxygen <=> Protoporphyrin + 3 Hydrogen peroxide (R03222, EC 1.3.3.4). Catalysed by protoporphyrinogen/coproporphyrinogen III oxidase: HEM14 (APUU_40439A).
10) Protoporphyrin <=> Heme. Protoporphyrin + Fe2+ <=> Heme + 2 H+ (R00310, EC 4.98.1.1). Catalysed by protoporphyrin/coproporphyrin ferrochelatase: HEM15 (APUU_80114S).

[Methionine salvage pathway (module M00034, partly present)]
1) L-Methionine <=> S-Adenosyl-L-methionine. Reaction R00177 (SAM2), as in step 1 of module M00035.
2) S-Adenosyl-L-methionine <=> S-Adenosylmethioninamine. S-Adenosyl-L-methionine + H+ <=> S-Adenosylmethioninamine + CO2 (R00178, EC 4.1.1.50). Catalysed by S-adenosylmethionine decarboxylase: SPE2 (APUU_60621S).
3) S-Adenosylmethioninamine <=> 5'-Methylthioadenosine. S-Adenosylmethioninamine + Putrescine <=> 5'-Methylthioadenosine + Spermidine (R01920, EC 2.5.1.16). Catalysed by spermidine synthase: SPE3 (APUU_11336A).
4) 5'-Methylthioadenosine <=> 5-Methylthio-D-ribose. Reaction R01401. No gene is listed for this step.
5) 5-Methylthio-D-ribose <=> S-Methyl-5-thio-D-ribose 1-phosphate. Reaction R04143. No gene is listed for this step.
* Alternative to steps 4-5: 5'-Methylthioadenosine <=> S-Methyl-5-thio-D-ribose 1-phosphate. 5'-Methylthioadenosine + Orthophosphate <=> Adenine + S-Methyl-5-thio-D-ribose 1-phosphate (R01402, EC 2.4.2.28). Catalysed by 5'-methylthioadenosine phosphorylase: MEU1 (APUU_21377A).
6) S-Methyl-5-thio-D-ribose 1-phosphate <=> S-Methyl-5-thio-D-ribulose 1-phosphate (R04420, EC 5.3.1.23). Catalysed by methylthioribose-1-phosphate isomerase: MRI1 (APUU_70455S).
7) S-Methyl-5-thio-D-ribulose 1-phosphate <=> 2,3-Diketo-5-methylthiopentyl-1-phosphate. S-Methyl-5-thio-D-ribulose 1-phosphate <=> 2,3-Diketo-5-methylthiopentyl-1-phosphate + H2O (R07392, EC 4.2.1.109). Catalysed by methylthioribulose-1-phosphate dehydratase: MDE1 (APUU_60279A).
8) 2,3-Diketo-5-methylthiopentyl-1-phosphate <=> 2-Hydroxy-3-keto-5-methylthiopentenyl-1-phosphate. Reaction R07393. No gene is listed for this step.
9) 2-Hydroxy-3-keto-5-methylthiopentenyl-1-phosphate <=> 1,2-Dihydroxy-5-(methylthio)pent-1-en-3-one. Reaction R07394. No gene is listed for this step.
10) 1,2-Dihydroxy-5-(methylthio)pent-1-en-3-one <=> 4-Methylthio-2-oxobutanoic acid. 1,2-Dihydroxy-5-(methylthio)pent-1-en-3-one + Oxygen <=> 4-Methylthio-2-oxobutanoic acid + Formate (R07364, EC 1.13.11.54). Catalysed by 1,2-dihydroxy-3-keto-5-methylthiopentene dioxygenase: ADI1 (APUU_10705S).
11) 4-Methylthio-2-oxobutanoic acid => L-Methionine. Reaction R07396 or R12507. No gene is listed for this step.

[Glucuronate pathway (uronate pathway) (module M00014, partly present)]
1) UDP-glucose <=> UDP-glucuronate. UDP-glucose + H2O + 2 NAD+ <=> UDP-glucuronate + 2 NADH + 2 H+ (R00286, EC 1.1.1.22). Catalysed by UDPglucose 6-dehydrogenase: APUU_31664A.
2) UDP-glucuronate <=> beta-D-Glucuronoside. Reaction R01383. No gene is listed for this step.
